stearate biosynthesis IV in an organism or community that the file does not name
Subsystem of B_producta (DriesClose/Validation-PaRMMoSaHN), a genome-scale metabolic model of an organism or community that the file does not name. It holds 81 reactions and 11 genes.

1. Butanoate:CoA ligase (AMP-forming) (rxn00873_c0), EC 6.2.1.2, 6.2.1.3
   ATP + CoA + Butyrate → PPi + H+ + AMP + Butyryl-CoA  (cytosol)
   Genes: OCPOBL_06055 or OCPOBL_27065

2. Palmitate:CoA ligase (AMP-forming) (rxn00947_c0), EC 6.2.1.2, 6.2.1.3
   ATP + CoA + Palmitate → PPi + H+ + AMP + Palmitoyl-CoA  (cytosol)
   Genes: OCPOBL_06055 or OCPOBL_27065

3. FACOAL140(ISO) (rxn05247_c0), EC 6.2.1.2, 6.2.1.3
   ATP + CoA + fa1 → PPi + AMP + fa1coa  (cytosol)
   Genes: OCPOBL_06055 or OCPOBL_27065

4. FACOAL150(anteiso) (rxn05248_c0), EC 6.2.1.2, 6.2.1.3
   ATP + CoA + fa4 → PPi + AMP + fa4coa  (cytosol)
   Genes: OCPOBL_06055 or OCPOBL_27065

5. FACOAL150(ISO) (rxn05249_c0), EC 6.2.1.2, 6.2.1.3
   ATP + CoA + fa3 → PPi + AMP + fa3coa  (cytosol)
   Genes: OCPOBL_06055 or OCPOBL_27065

6. FACOAL160(ISO) (rxn05250_c0), EC 6.2.1.2, 6.2.1.3
   ATP + CoA + fa6 → PPi + AMP + fa6coa  (cytosol)
   Genes: OCPOBL_06055 or OCPOBL_27065

7. FACOAL170(anteiso) (rxn05251_c0), EC 6.2.1.2, 6.2.1.3
   ATP + CoA + fa12 → PPi + AMP + fa12coa  (cytosol)
   Genes: OCPOBL_06055 or OCPOBL_27065

8. FACOAL170(ISO) (rxn05252_c0), EC 6.2.1.2, 6.2.1.3
   ATP + CoA + fa11 → PPi + AMP + fa11coa  (cytosol)
   Genes: OCPOBL_06055 or OCPOBL_27065

9. (3R)-3-Hydroxybutanoyl-[acyl-carrier-protein] hydro-lyase (rxn05329_c0), EC 4.2.1.59, 4.2.1.58, 4.2.1.60, 4.2.1.61
   (R)-3-Hydroxybutanoyl-[acyl-carrier protein] → H2O + But-2-enoyl-[acyl-carrier protein]  (cytosol)
   Genes: OCPOBL_03340

10. 3-hydroxyacyl-[acyl-carrier-protein] dehydratase (n-C4:0) (rxn07981_c0), EC 4.2.1.59, 4.2.1.58, 4.2.1.60, 4.2.1.61
   (R)-3-Hydroxyacyl-[acyl-carrier protein] ⇌ H2O + But-2-enoyl-[acyl-carrier protein]  (cytosol)
   Genes: OCPOBL_03340

11. (3R)-3-Hydroxybutanoyl-[acyl-carrier-protein] hydro-lyase (rxn05330_c0), EC 2.3.1.86
   D-3-Hydroxyhexanoyl-[acp] ⇌ H2O + (2E)-Hexenoyl-[acp]  (cytosol)
   Genes: OCPOBL_03340 or OCPOBL_15085 or OCPOBL_27065

12. (3R)-3-Hydroxypalmitoyl-[acyl-carrier-protein] hydro-lyase (rxn05332_c0), EC 2.3.1.86
   R-3-hydroxypalmitoyl-acyl-carrierprotein- ⇌ H2O + (2E)-Hexadecenoyl-[acp]  (cytosol)
   Genes: OCPOBL_03340 or OCPOBL_15085 or OCPOBL_27065

13. (3R)-3-Hydroxybutanoyl-[acyl-carrier-protein] hydro-lyase (rxn05334_c0), EC 2.3.1.86
   (R)-3-Hydroxyoctanoyl-[acyl-carrier protein] → H2O + (2E)-Octenoyl-[acp]  (cytosol)
   Genes: OCPOBL_03340 or OCPOBL_15085 or OCPOBL_27065

14. (3R)-3-Hydroxypalmitoyl-[acyl-carrier-protein] hydro-lyase (rxn05335_c0), EC 2.3.1.86
   HMA ⇌ H2O + (2E)-Tetradecenoyl-[acp]  (cytosol)
   Genes: OCPOBL_03340 or OCPOBL_15085 or OCPOBL_27065

15. (3R)-3-Hydroxypalmitoyl-[acyl-carrier-protein]:NADP+ oxidoreductase (rxn05336_c0), EC 2.3.1.86
   NADP + R-3-hydroxypalmitoyl-acyl-carrierprotein- ⇌ H+ + NADPH + 3-oxohexadecanoyl-acp  (cytosol)
   Genes: OCPOBL_15085 or OCPOBL_15240 or OCPOBL_21570 or OCPOBL_27065

16. (3R)-3-Hydroxyhexanoyl-[acyl-carrier-protein]:NADP+ oxidoreductase (rxn05337_c0), EC 2.3.1.86
   NADP + D-3-Hydroxyhexanoyl-[acp] ⇌ H+ + NADPH + 3-Oxohexanoyl-[acp]  (cytosol)
   Genes: OCPOBL_15085 or OCPOBL_15240 or OCPOBL_21570 or OCPOBL_27065

17. (3R)-3-Hydroxybutanoyl-[acyl-carrier protein]:NADP+ oxidoreductase (rxn05339_c0), EC 2.3.1.86
   NADP + (R)-3-Hydroxybutanoyl-[acyl-carrier protein] ⇌ H+ + NADPH + Acetoacetyl-ACP  (cytosol)
   Genes: OCPOBL_15085 or OCPOBL_15240 or OCPOBL_21570 or OCPOBL_27065

18. (3R)-3-Hydroxydodecanoyl-[acyl-carrier-protein]:NADP+ oxidoreductase (rxn05340_c0), EC 2.3.1.86
   NADP + D-3-Hydroxydodecanoyl-[acp] ⇌ H+ + NADPH + 3-oxododecanoyl-acp  (cytosol)
   Genes: OCPOBL_15085 or OCPOBL_15240 or OCPOBL_21570 or OCPOBL_27065

19. (3R)-3-Hydroxyoctanoyl-[acyl-carrier-protein]:NADP+ oxidoreductase (rxn05341_c0), EC 2.3.1.86
   NADP + (R)-3-Hydroxyoctanoyl-[acyl-carrier protein] ⇌ H+ + NADPH + 3-oxooctanoyl-acp  (cytosol)
   Genes: OCPOBL_15085 or OCPOBL_15240 or OCPOBL_21570 or OCPOBL_27065

20. (3R)-3-Hydroxytetradecanoyl-[acyl-carrier-protein]:NADP+ oxidoreductase (rxn05342_c0), EC 2.3.1.86
   NADP + HMA ⇌ H+ + NADPH + 3-oxotetradecanoyl-acp  (cytosol)
   Genes: OCPOBL_15085 or OCPOBL_15240 or OCPOBL_21570 or OCPOBL_27065

21. Octanoyl-[acyl-carrier protein]:malonyl-[acyl-carrier-protein] C-acyltransferase (decarboxylating) (rxn05343_c0), EC 2.3.1.179, 2.3.1.41
   H+ + Octanoyl-ACP + Malonyl-acyl-carrierprotein- → CO2 + 3-oxodecanoyl-acp + ACP  (cytosol)
   Genes: OCPOBL_03330 or OCPOBL_12785 or OCPOBL_15085 or OCPOBL_27065

22. (3R)-3-Hydroxydecanoyl-[acyl-carrier-protein]:NADP+ oxidoreductase (rxn05338_c0), EC 2.3.1.86
   H+ + NADPH + 3-oxodecanoyl-acp → NADP + (R)-3-Hydroxydecanoyl-[acyl-carrier protein]  (cytosol)
   Genes: OCPOBL_15085 or OCPOBL_15240 or OCPOBL_21570 or OCPOBL_27065

23. (3R)-3-Hydroxybutanoyl-[acyl-carrier-protein] hydro-lyase (rxn05333_c0), EC 2.3.1.86
   (R)-3-Hydroxydecanoyl-[acyl-carrier protein] ⇌ H2O + (2E)-Decenoyl-[acp]  (cytosol)
   Genes: OCPOBL_03340 or OCPOBL_15085 or OCPOBL_27065

24. Tetradecanoyl-[acyl-carrier protein]:malonyl-[acyl-carrier-protein] C-acyltransferase (decarboxylating) (rxn05344_c0), EC 2.3.1.179, 2.3.1.41
   H+ + Myristoyl-ACP + Malonyl-acyl-carrierprotein- → CO2 + 3-oxohexadecanoyl-acp + ACP  (cytosol)
   Genes: OCPOBL_03330 or OCPOBL_12785 or OCPOBL_15085 or OCPOBL_27065

25. dodecanoyl-[acyl-carrier-protein]:malonyl-[acyl-carrier-protein] C-acyltransferase (decarboxylating) (rxn05345_c0), EC 2.3.1.179, 2.3.1.41
   H+ + Dodecanoyl-ACP + Malonyl-acyl-carrierprotein- → CO2 + 3-oxotetradecanoyl-acp + ACP  (cytosol)
   Genes: OCPOBL_03330 or OCPOBL_12785 or OCPOBL_15085 or OCPOBL_27065

26. butyryl-[acyl-carrier protein]:malonyl-[acyl-carrier-protein] C-acyltransferase (decarboxylating) (rxn05346_c0), EC 2.3.1.179, 2.3.1.41
   H+ + Butyryl-ACP + Malonyl-acyl-carrierprotein- → CO2 + 3-Oxohexanoyl-[acp] + ACP  (cytosol)
   Genes: OCPOBL_03330 or OCPOBL_12785 or OCPOBL_15085 or OCPOBL_27065

27. Acyl-[acyl-carrier-protein]:malonyl-[acyl-carrier-protein] C-acyltransferase (decarboxylating) (rxn05347_c0), EC 2.3.1.179, 2.3.1.41
   H+ + Malonyl-acyl-carrierprotein- + Acetyl-ACP → CO2 + Acetoacetyl-ACP + ACP  (cytosol)
   Genes: OCPOBL_03330 or OCPOBL_12785 or OCPOBL_15085 or OCPOBL_27065

28. Decanoyl-[acyl-carrier protein]:malonyl-[acyl-carrier-protein] C-acyltransferase (decarboxylating) (rxn05348_c0), EC 2.3.1.179, 2.3.1.41
   H+ + Decanoyl-ACP + Malonyl-acyl-carrierprotein- → CO2 + 3-oxododecanoyl-acp + ACP  (cytosol)
   Genes: OCPOBL_03330 or OCPOBL_12785 or OCPOBL_15085 or OCPOBL_27065

29. hexanoyl-[acyl-carrier protein]:malonyl-[acyl-carrier-protein] C-acyltransferase (decarboxylating) (rxn05350_c0), EC 2.3.1.179, 2.3.1.41
   H+ + Hexanoyl-ACP + Malonyl-acyl-carrierprotein- → CO2 + 3-oxooctanoyl-acp + ACP  (cytosol)
   Genes: OCPOBL_03330 or OCPOBL_12785 or OCPOBL_15085 or OCPOBL_27065

30. Dodecanoyl-[acyl-carrier-protein] hydrolase (rxn06556_c0), EC 3.1.2.21
   H2O + Dodecanoyl-ACP → H+ + ACP + ddca  (cytosol)
   Genes: OCPOBL_13920 or OCPOBL_17075 or OCPOBL_28505

31. acyl-coenzyme A ligase (rxn09452_c0), EC 6.2.1.2, 6.2.1.3
   ATP + CoA + ddca → PPi + H+ + AMP + Lauroyl-CoA  (cytosol)
   Genes: OCPOBL_06055 or OCPOBL_27065

32. (3R)-3-Hydroxypalmitoyl-[acyl-carrier protein] hydro-lyase (rxn06698_c0), EC 4.2.1.59, 4.2.1.58, 4.2.1.60, 4.2.1.61
   R-3-hydroxypalmitoyl-acyl-carrierprotein- ⇌ H2O + 2-Hexadecenoyl-[acyl-carrier protein]  (cytosol)
   Genes: OCPOBL_03340

33. 3-oxoacyl-[acyl-carrier-protein] synthase (n-C12:1) (rxn07997_c0), EC 2.3.1.179, 2.3.1.41
   H+ + Malonyl-acyl-carrierprotein- + cis-dec-3-enoyl-[acyl-carrier protein] → CO2 + ACP + 3-oxo-cis-dodec-5-enoyl-[acyl-carrier protein]  (cytosol)
   Genes: OCPOBL_03330

34. 3-oxoacyl-[acyl-carrier-protein] reductase (n-C12:1) (rxn07987_c0), EC 1.1.1.100
   H+ + NADPH + 3-oxo-cis-dodec-5-enoyl-[acyl-carrier protein] ⇌ NADP + (R)-3-hydroxy-cis-dodec-5-enoyl-[acyl-carrier protein]  (cytosol)
   Genes: OCPOBL_15240 or OCPOBL_21570

35. 3-hydroxyacyl-[acyl-carrier-protein] dehydratase (n-C12:1) (rxn07976_c0), EC 4.2.1.59, 4.2.1.58, 4.2.1.60, 4.2.1.61
   (R)-3-hydroxy-cis-dodec-5-enoyl-[acyl-carrier protein] → H2O + trans-3-cis-5-dodecenoyl-[acyl-carrier protein]  (cytosol)
   Genes: OCPOBL_03340

36. 3-oxoacyl-[acyl-carrier-protein] synthase (n-C14:1) (rxn07998_c0), EC 2.3.1.179, 2.3.1.41
   H+ + Malonyl-acyl-carrierprotein- + cis-dodec-5-enoyl-[acyl-carrier protein] → CO2 + ACP + 3-oxo-cis-myristol-7-eoyl-[acyl-carrier protein]  (cytosol)
   Genes: OCPOBL_03330

37. 3-oxoacyl-[acyl-carrier-protein] reductase (n-C14:1) (rxn07989_c0), EC 1.1.1.100
   H+ + NADPH + 3-oxo-cis-myristol-7-eoyl-[acyl-carrier protein] ⇌ NADP + (R)-3-hydroxy-cis-myristol-7-eoyl-[acyl-carrier protein]  (cytosol)
   Genes: OCPOBL_15240 or OCPOBL_21570

38. 3-hydroxyacyl-[acyl-carrier-protein] dehydratase (n-C14:1) (rxn07977_c0), EC 4.2.1.59, 4.2.1.58, 4.2.1.60, 4.2.1.61
   (R)-3-hydroxy-cis-myristol-7-eoyl-[acyl-carrier protein] → H2O + trans-3-cis-7-myristoleoyl-[acyl-carrier protein]  (cytosol)
   Genes: OCPOBL_03340

39. 3-oxoacyl-[acyl-carrier-protein] synthase (n-C16:1) (rxn08000_c0), EC 2.3.1.179, 2.3.1.41
   H+ + Malonyl-acyl-carrierprotein- + Tetradecenoyl-ACP → CO2 + ACP + 3-oxo-cis-palm-9-eoyl-[acyl-carrier protein]  (cytosol)
   Genes: OCPOBL_03330

40. 3-oxoacyl-[acyl-carrier-protein] reductase (n-C16:1) (rxn07991_c0), EC 1.1.1.100
   H+ + NADPH + 3-oxo-cis-palm-9-eoyl-[acyl-carrier protein] ⇌ NADP + (R)-3-hydroxy-cis-palm-9-eoyl-[acyl-carrier protein]  (cytosol)
   Genes: OCPOBL_15240 or OCPOBL_21570

41. 3-hydroxyacyl-[acyl-carrier-protein] dehydratase (n-C16:1) (rxn07978_c0), EC 4.2.1.59, 4.2.1.58, 4.2.1.60, 4.2.1.61
   (R)-3-hydroxy-cis-palm-9-eoyl-[acyl-carrier protein] → H2O + trans-3-cis-9-palmitoleoyl-[acyl-carrier protein]  (cytosol)
   Genes: OCPOBL_03340

42. 3-oxoacyl-[acyl-carrier-protein] synthase (n-C18:0) (rxn08001_c0), EC 2.3.1.179, 2.3.1.41
   H+ + Malonyl-acyl-carrierprotein- + Palmitoyl-ACP → CO2 + ACP + 3-Oxooctadecanoyl-[acyl-carrier protein]  (cytosol)
   Genes: OCPOBL_03330

43. 3-oxoacyl-[acyl-carrier-protein] reductase (n-C18:0) (rxn07992_c0), EC 1.1.1.100
   H+ + NADPH + 3-Oxooctadecanoyl-[acyl-carrier protein] ⇌ NADP + R-3-Hydroxyoctadecanoyl-acyl-carrierprotein-  (cytosol)
   Genes: OCPOBL_15240 or OCPOBL_21570

44. 3-hydroxyacyl-[acyl-carrier-protein] dehydratase (n-C18:0) (rxn07979_c0), EC 4.2.1.59, 4.2.1.58, 4.2.1.60, 4.2.1.61
   R-3-Hydroxyoctadecanoyl-acyl-carrierprotein- → H2O + trans-octadec-2-enoyl-[acyl-carrier protein]  (cytosol)
   Genes: OCPOBL_03340

45. 3-oxoacyl-[acyl-carrier-protein] synthase (n-C18:1) (rxn08002_c0), EC 2.3.1.179, 2.3.1.41
   H+ + Malonyl-acyl-carrierprotein- + Hexadecenoyl-ACP → CO2 + ACP + 3-oxo-cis-vacc-11-enoyl-[acyl-carrier protein]  (cytosol)
   Genes: OCPOBL_03330

46. 3-oxoacyl-[acyl-carrier-protein] reductase (n-C18:1) (rxn07993_c0), EC 1.1.1.100
   H+ + NADPH + 3-oxo-cis-vacc-11-enoyl-[acyl-carrier protein] ⇌ NADP + (R)-3-hydroxy-cis-vacc-11-enoyl-[acyl-carrier protein]  (cytosol)
   Genes: OCPOBL_15240 or OCPOBL_21570

47. 3-hydroxyacyl-[acyl-carrier-protein] dehydratase (n-C18:1) (rxn07980_c0), EC 4.2.1.59, 4.2.1.58, 4.2.1.60, 4.2.1.61
   (R)-3-hydroxy-cis-vacc-11-enoyl-[acyl-carrier protein] → H2O + trans-3-cis-11-vacceoyl-[acyl-carrier protein]  (cytosol)
   Genes: OCPOBL_03340

48. fatty-acyl-ACP hydrolase (rxn08433_c0), EC 3.1.2.14
   H2O + Decanoyl-ACP → H+ + ACP + Decanoate  (cytosol)

49. fatty-acid--CoA ligase (decanoate), peroxisomal (rxn09453_c0), EC 6.2.1.2, 6.2.1.3
   ATP + CoA + Decanoate → PPi + H+ + AMP + Decanoyl-CoA  (cytosol)
   Genes: OCPOBL_06055 or OCPOBL_27065

50. fatty-acyl-ACP hydrolase (rxn08434_c0), EC 3.1.2.14
   H2O + Myristoyl-ACP → H+ + ACP + Myristic acid  (cytosol)

51. acyl-coenzyme A ligase (rxn05736_c0), EC 6.2.1.2, 6.2.1.3
   ATP + CoA + Myristic acid → PPi + H+ + AMP + Myristoyl-CoA  (cytosol)
   Genes: OCPOBL_06055 or OCPOBL_27065

52. fatty-acyl-ACP hydrolase (rxn08438_c0), EC 3.1.2.14
   H2O + Octanoyl-ACP → H+ + ACP + octanoate  (cytosol)

53. octanoyl-CoA ligase (rxn09444_c0), EC 6.2.1.2, 6.2.1.3
   ATP + CoA + octanoate → PPi + H+ + AMP + Octanoyl-CoA  (cytosol)
   Genes: OCPOBL_06055 or OCPOBL_27065

54. fatty-acid-CoA ligase (decanoate transport via vectoral Co-A coupling) (rxn08448_c0), EC 6.2.1.2, 6.2.1.3
   ATP [cytosol] + CoA [cytosol] + H+ [extracellular space] + Decanoate [extracellular space] → PPi [cytosol] + 2 H+ [cytosol] + AMP [cytosol] + Decanoyl-CoA [cytosol]
   Genes: OCPOBL_06055 or OCPOBL_27065

55. fatty-acid-CoA ligase (dodecanoate transport via vectoral Co-A coupling) (rxn08449_c0), EC 6.2.1.2, 6.2.1.3
   ATP [cytosol] + CoA [cytosol] + H+ [extracellular space] + ddca [extracellular space] → PPi [cytosol] + 2 H+ [cytosol] + AMP [cytosol] + Lauroyl-CoA [cytosol]
   Genes: OCPOBL_06055 or OCPOBL_27065

56. fatty-acid-CoA ligase (tetradecanoate transport via vectoral Co-A coupling) (rxn08450_c0), EC 6.2.1.2, 6.2.1.3
   ATP [cytosol] + CoA [cytosol] + H+ [extracellular space] + Myristic acid [extracellular space] → PPi [cytosol] + 2 H+ [cytosol] + AMP [cytosol] + Myristoyl-CoA [cytosol]
   Genes: OCPOBL_06055 or OCPOBL_27065

57. fatty-acid-CoA ligase (tetradecenoate transport via vectoral Co-A coupling) (rxn08451_c0), EC 6.2.1.2, 6.2.1.3
   ATP [cytosol] + CoA [cytosol] + H+ [extracellular space] + tetradecenoate [extracellular space] → PPi [cytosol] + H+ [cytosol] + AMP [cytosol] + Tetradecenoyl-CoA [cytosol]
   Genes: OCPOBL_06055 or OCPOBL_27065

58. fatty-acid-CoA ligase (hexadecanoate transport via vectoral Co-A coupling) (rxn08452_c0), EC 6.2.1.2, 6.2.1.3
   ATP [cytosol] + CoA [cytosol] + H+ [extracellular space] + Palmitate [extracellular space] → PPi [cytosol] + 2 H+ [cytosol] + AMP [cytosol] + Palmitoyl-CoA [cytosol]
   Genes: OCPOBL_06055 or OCPOBL_27065

59. fatty-acid-CoA ligase (hexadecenoate transport via vectoral Co-A coupling) (rxn08453_c0), EC 6.2.1.2, 6.2.1.3
   ATP [cytosol] + CoA [cytosol] + H+ [extracellular space] + hexadecenoate [extracellular space] → PPi [cytosol] + H+ [cytosol] + AMP [cytosol] + Hexadecenoyl-CoA [cytosol]
   Genes: OCPOBL_06055 or OCPOBL_27065

60. fatty-acid-CoA ligase (octadecanoate transport via vectoral Co-A coupling) (rxn08454_c0), EC 6.2.1.2, 6.2.1.3
   ATP [cytosol] + CoA [cytosol] + H+ [extracellular space] + ocdca [extracellular space] → PPi [cytosol] + 2 H+ [cytosol] + AMP [cytosol] + strcoa [cytosol]
   Genes: OCPOBL_06055 or OCPOBL_27065

61. fatty-acid-CoA ligase (octadecenoate transport via vectoral Co-A coupling) (rxn08455_c0), EC 6.2.1.2, 6.2.1.3
   ATP [cytosol] + CoA [cytosol] + H+ [extracellular space] + octadecenoate [extracellular space] → PPi [cytosol] + H+ [cytosol] + AMP [cytosol] + Octadecenoyl-CoA [cytosol]
   Genes: OCPOBL_06055 or OCPOBL_27065

62. fatty-acid-CoA ligase (hexanoate transport via vectoral Co-A coupling) (rxn08456_c0), EC 6.2.1.2, 6.2.1.3
   ATP [cytosol] + CoA [cytosol] + H+ [extracellular space] + Hexanoate [extracellular space] → PPi [cytosol] + 2 H+ [cytosol] + AMP [cytosol] + Hexanoyl-CoA [cytosol]
   Genes: OCPOBL_06055 or OCPOBL_27065

63. fatty-acid-CoA ligase (octanoate transport via vectoral Co-A coupling) (rxn08457_c0), EC 6.2.1.2, 6.2.1.3
   ATP [cytosol] + CoA [cytosol] + H+ [extracellular space] + octanoate [extracellular space] → PPi [cytosol] + 2 H+ [cytosol] + AMP [cytosol] + Octanoyl-CoA [cytosol]
   Genes: OCPOBL_06055 or OCPOBL_27065

64. fatty-acid--CoA ligase (octadecynoate) (rxn09447_c0), EC 6.2.1.2, 6.2.1.3
   ATP + CoA + octadecynoate → PPi + AMP + Octadecynoyl-CoA  (cytosol)
   Genes: OCPOBL_06055 or OCPOBL_27065

65. fatty-acyl-ACP hydrolase (rxn09456_c0), EC 3.1.2.14
   H2O + Octadecanoyl-ACP → H+ + ACP + ocdca  (cytosol)

66. acyl-coenzyme A ligase (rxn09449_c0), EC 6.2.1.2, 6.2.1.3
   ATP + CoA + ocdca → PPi + H+ + AMP + strcoa  (cytosol)
   Genes: OCPOBL_06055 or OCPOBL_27065

67. fatty-acid--CoA ligase (Iso-C16:1) (rxn10019_c0), EC 6.2.1.2, 6.2.1.3
   ATP + CoA + Fatty acid (Iso-C16:1) ⇌ PPi + H+ + AMP + Iso-C16:1 CoA  (cytosol)
   Genes: OCPOBL_06055 or OCPOBL_27065

68. fatty-acid--CoA ligase (anteiso-C17:1) (rxn10020_c0), EC 6.2.1.2, 6.2.1.3
   ATP + CoA + Fatty acid (Anteiso-C17:1) ⇌ PPi + H+ + AMP + Anteiso-C17:1 CoA  (cytosol)
   Genes: OCPOBL_06055 or OCPOBL_27065

69. fatty-acid--CoA ligase (Iso-C17:1) (rxn10021_c0), EC 6.2.1.2, 6.2.1.3
   ATP + CoA + Fatty acid (Iso-C17:1) ⇌ PPi + H+ + AMP + Iso-C17:1 CoA  (cytosol)
   Genes: OCPOBL_06055 or OCPOBL_27065

70. fatty-acid--CoA ligase (Iso-C14:0) (rxn10404_c0), EC 6.2.1.2, 6.2.1.3
   ATP + CoA + fa1 → PPi + AMP + Iso-C14:0 CoA  (cytosol)
   Genes: OCPOBL_06055 or OCPOBL_27065

71. fatty-acid--CoA ligase (anteiso-C15:0) (rxn10405_c0), EC 6.2.1.2, 6.2.1.3
   ATP + CoA + fa4 → PPi + AMP + Anteiso-C15:0 CoA  (cytosol)
   Genes: OCPOBL_06055 or OCPOBL_27065

72. fatty-acid--CoA ligase (Iso-C15:0) (rxn10406_c0), EC 6.2.1.2, 6.2.1.3
   ATP + CoA + fa3 → PPi + AMP + Iso-C15:0 CoA  (cytosol)
   Genes: OCPOBL_06055 or OCPOBL_27065

73. fatty-acid--CoA ligase (Iso-C16:0) (rxn10407_c0), EC 6.2.1.2, 6.2.1.3
   ATP + CoA + fa6 → PPi + AMP + Iso-C16:0 CoA  (cytosol)
   Genes: OCPOBL_06055 or OCPOBL_27065

74. fatty-acid--CoA ligase (Iso-C17:0) (rxn10409_c0), EC 6.2.1.2, 6.2.1.3
   ATP + CoA + fa11 → PPi + AMP + Iso-C17:0 CoA  (cytosol)
   Genes: OCPOBL_06055 or OCPOBL_27065

75. acyl coa transferase (c18:1(c9)) (rxn12282_c0), EC 6.2.1.2, 6.2.1.3
   ATP + CoA + Oleate → PPi + H+ + AMP + cis-octadec-9-enoyl-coa  (cytosol)
   Genes: OCPOBL_06055 or OCPOBL_27065

76. b-ketoacyl synthetase (Iso-C14:0) (rxn13667_c0), EC 2.3.1.179, 2.3.1.41
   12 H+ + 8 NADPH + 4 Malonyl-acyl-carrierprotein- + Iso-C6:0 ACP → 4 H2O + 4 CO2 + 8 NADP + 4 ACP + Iso-C14:0 ACP  (cytosol)
   Genes: OCPOBL_03330

77. b-ketoacyl synthetase (Iso-C15:0) (rxn13668_c0), EC 2.3.1.179, 2.3.1.41
   12 H+ + 8 NADPH + 4 Malonyl-acyl-carrierprotein- + Iso-C7:0 ACP → 4 H2O + 4 CO2 + 8 NADP + 4 ACP + iso-C15:0 ACP  (cytosol)
   Genes: OCPOBL_03330

78. b-ketoacyl synthetase (C15:0) (rxn13669_c0), EC 2.3.1.179, 2.3.1.41
   15 H+ + 10 NADPH + 5 Malonyl-acyl-carrierprotein- + Fatty Acid (n-C5:0 ACP) → 5 H2O + 5 CO2 + 10 NADP + 5 ACP + pentadecanoyl-ACP (n-C15:0ACP)  (cytosol)
   Genes: OCPOBL_03330

79. b-ketoacyl synthetase (Iso-C16:0) (rxn13671_c0), EC 2.3.1.179, 2.3.1.41
   15 H+ + 10 NADPH + 5 Malonyl-acyl-carrierprotein- + Iso-C6:0 ACP → 5 H2O + 5 CO2 + 10 NADP + 5 ACP + Iso-C16:0 ACP  (cytosol)
   Genes: OCPOBL_03330

80. b-ketoacyl synthetase (C17:0) (rxn13673_c0), EC 2.3.1.179, 2.3.1.41
   18 H+ + 12 NADPH + 6 Malonyl-acyl-carrierprotein- + Fatty Acid (n-C5:0 ACP) → 6 H2O + 6 CO2 + 12 NADP + 6 ACP + heptadecanoyl-ACP (n-C17:0ACP)  (cytosol)
   Genes: OCPOBL_03330

81. RXN-9548 (rxn34724_c0), EC 3.1.2.14
   H2O + Stearoyl-[acyl-carrier protein] → H+ + ACP + ocdca  (cytosol)

Genes: OCPOBL_06055, OCPOBL_27065, OCPOBL_03340, OCPOBL_15085, OCPOBL_15240, OCPOBL_21570, OCPOBL_03330, OCPOBL_12785, OCPOBL_13920, OCPOBL_17075, OCPOBL_28505